Pathway: Peroxisome - Shewanella sp. H8
KEGG pathway sheh04146
Organism: Shewanella sp. H8 (Prokaryotes > Bacteria > other Gammaproteobacteria > Shewanella)
Projected from a reference pathway through KEGG orthologs, so not all of it need apply to this organism.
Class: Cellular Processes > Transport and catabolism

Genes:
* ABIS04_01625: AMP-binding protein [K01897; EC 6.2.1.3]
* ABIS04_04055: AMP-binding protein [K01897; EC 6.2.1.3]
* ABIS04_07830: AMP-binding protein [K01897; EC 6.2.1.3]
* fadD (ABIS04_08150): (GenBank) long-chain-fatty-acid--CoA ligase FadD [K01897; EC 6.2.1.3]
* ABIS04_09280: AMP-binding protein [K01897; EC 6.2.1.3]
* ABIS04_19260: long-chain fatty acid--CoA ligase [K01897; EC 6.2.1.3]
* ABIS04_01950: alanine--glyoxylate aminotransferase family protein [K00830; EC 2.6.1.44, 2.6.1.45, 2.6.1.51]
* ABIS04_10765: NADP-dependent isocitrate dehydrogenase [K00031; EC 1.1.1.42]
* ABIS04_05765: hydroxymethylglutaryl-CoA lyase [K01640; EC 4.1.3.4]
* katB (ABIS04_02745): (GenBank) catalase KatB [K03781; EC 1.11.1.6]
* sodB (ABIS04_08205): (GenBank) superoxide dismutase [Fe] [K04564; EC 1.15.1.1]
